One subsystem of Rectum.out.p_ctg.gfa.seq.fa.len.circular.fa.090 (ParkinsonLab/ChickenGIT_modeling), a genome-scale metabolic model of an organism or community that the file does not name: 4 reactions and 1 gene.

- H2O + NAD + 4-Oxobutanoate -> 2 H+ + NADH + Succinate in the cytosol. Succinate-semialdehyde:NAD+ oxidoreductase (EC 1.2.1.24), encoded by Rectum_out_p_ctg_gfa_seq_fa_len_circular_923390_924805.
- H2O + NADP + 4-Oxobutanoate -> 2 H+ + NADPH + Succinate in the cytosol. Succinate-semialdehyde:NADP+ oxidoreductase (EC 1.2.1.16), encoded by Rectum_out_p_ctg_gfa_seq_fa_len_circular_923390_924805.
- H+ + NADPH + 4-Oxobutanoate -> NADP + 4-Hydroxybutanoate in the cytosol. 4-hydroxybutanoate:NADP+ oxidoreductase (EC 1.2.1.16), encoded by Rectum_out_p_ctg_gfa_seq_fa_len_circular_923390_924805.
- H+ + NADH + 4-Oxobutanoate <-> NAD + 4-Hydroxybutanoate in the cytosol. 4-Hydroxybutanoate:NAD+ oxidoreductase (EC 1.2.1.16), encoded by Rectum_out_p_ctg_gfa_seq_fa_len_circular_923390_924805.

Subsystem: 4-aminobutanoate degradation III